A KEGG organism pathway
Organism: Sulfolobus acidocaldarius N8 (Prokaryotes > Archaea > Thermoproteota > Sulfolobus)
Genes are placed on KEGG's reference pathway by orthology. The organism may not use every step.
Only part of this genome's gene assignments is listed here.

Reactions:
sn-Glycero-3-phosphocholine => sn-Glycerol 3-phosphate + Choline. sn-Glycero-3-phosphocholine + H2O <=> Choline + sn-Glycerol 3-phosphate (R01030, EC 3.1.4.46). Catalysed by glycerophosphoryl diester phosphodiesterase: SacN8_10535.
Glycerone phosphate => sn-Glycerol 1-phosphate. sn-Glycerol 1-phosphate + NAD+ <=> Glycerone phosphate + NADH + H+ (R05679, EC 1.1.1.261). Catalysed by glycerol-1-phosphate dehydrogenase [NAD(P)+]: egsA (SacN8_03105).
sn-Glycerol 1-phosphate => 3-(O-Geranylgeranyl)-sn-glycerol 1-phosphate. Geranylgeranyl diphosphate + sn-Glycerol 1-phosphate <=> Diphosphate + 3-(O-Geranylgeranyl)-sn-glycerol 1-phosphate (R04158, EC 2.5.1.41). Catalysed by phosphoglycerol geranylgeranyltransferase: SacN8_03530.
3-(O-Geranylgeranyl)-sn-glycerol 1-phosphate => 2,3-Bis-(O-geranylgeranyl)-sn-glycerol 1-phosphate. Geranylgeranyl diphosphate + 3-(O-Geranylgeranyl)-sn-glycerol 1-phosphate <=> Diphosphate + 2,3-Bis-(O-geranylgeranyl)-sn-glycerol 1-phosphate (R04520, EC 2.5.1.42). Catalysed by geranylgeranylglycerol-phosphate geranylgeranyltransferase: SacN8_07590.
2,3-Bis-(O-geranylgeranyl)-sn-glycerol 1-phosphate => CDP-2,3-bis-(O-geranylgeranyl)-sn-glycerol. CTP + 2,3-Bis-(O-geranylgeranyl)-sn-glycerol 1-phosphate <=> Diphosphate + CDP-2,3-bis-(O-geranylgeranyl)-sn-glycerol (R08966, EC 2.7.7.67). Catalysed by CDP-2,3-bis-(O-geranylgeranyl)-sn-glycerol synthase: SacN8_04345.
Glycerone phosphate => sn-Glycerol 1-phosphate. sn-Glycerol 1-phosphate + NADP+ <=> Glycerone phosphate + NADPH + H+ (R05680, EC 1.1.1.261). Catalysed by glycerol-1-phosphate dehydrogenase [NAD(P)+]: egsA.
sn-Glycerol 3-phosphate <=> Glycerone phosphate. sn-Glycerol 3-phosphate + FAD <=> Glycerone phosphate + FADH2 (R00848, EC 1.1.5.3). Catalysed by glycerol-3-phosphate dehydrogenase: SacN8_05440, SacN8_10100.
sn-Glycero-3-phosphoethanolamine => Ethanolamine + sn-Glycerol 3-phosphate. sn-Glycero-3-phosphoethanolamine + H2O <=> Ethanolamine + sn-Glycerol 3-phosphate (R01470, EC 3.1.4.46). Catalysed by glycerophosphoryl diester phosphodiesterase: SacN8_10535.

Name of this pathway: Glycerophospholipid metabolism - Sulfolobus acidocaldarius N8
KEGG pathway sacn00564
Class: Metabolism > Lipid metabolism
